One subsystem of Methylacidiphylum fumariolicum Pic - GEMv1.0.2 (asaldivar93/teaching_m_models), a genome-scale metabolic model of an organism or community that the file does not name: 7 reactions and 7 genes.
The model file names no subsystems; reactions are grouped by the subsystem or pathway that their identifiers have in BiGG, VMH, KEGG or MetaCyc, so a group may be only a fragment of its pathway.

1. Formate-hydrogen lyase
   formate + H+ -> CO2 + H2  (cytosol)
   Genes: fdhF [KZZ20_RS09665] and KZZ20_RS09660
   Rhea 27611; MetaNetX MNXR99594 Closed in the default model.

2. D-lactate dehydrogenase, EC 1.1.1.28
   (R)-lactate + NAD+ <-> NADH + H+ + pyruvate  (cytosol)
   Genes: KZZ20_RS10355 and KZZ20_RS10360
   Rhea 16371; KEGG R00704; MetaNetX MNXR101037

3. Acetaldehyde dehydrogenase (acetylating), EC 1.2.1.10
   acetyl-CoA + NADH + H+ <-> acetaldehyde + coenzyme A + NAD+  (cytosol)
   Rhea 23291; KEGG R00228; MetaNetX MNXR190509

4. Alcohol dehydrogenase (ethanol), EC 1.1.1.1
   acetaldehyde + NADH + H+ -> ethanol + NAD+  (cytosol)
   Genes: KZZ20_RS06990
   Rhea 25293; KEGG R00754; MetaNetX MNXR95725

5. Phosphotransacetylase, EC 2.3.1.8
   acetyl-CoA + phosphate <-> acetyl phosphate + coenzyme A  (cytosol)
   Rhea 19524; KEGG R00230; MetaNetX MNXR188714

6. Acetate kinase, EC 2.7.2.1, 2.7.2.15
   acetyl phosphate + ADP -> acetate + ATP  (cytosol)
   Genes: KZZ20_RS01220
   Rhea 11355; KEGG R00315; MetaNetX MNXR95269

7. Acetyl-CoA synthetase, EC 6.2.1.1
   acetate + ATP + coenzyme A -> acetyl-CoA + AMP + diphosphate  (cytosol)
   Genes: acs [KZZ20_RS00640]
   Rhea 23176; KEGG R00235; MetaNetX MNXR190484

Subsystem: Pyruvate metabolism